Pyrimidine catabolism in Escherichia coli N1
Subsystem of AGORA2 Escherichia coli N1, a genome-scale metabolic model of Escherichia coli N1, version 2.01. It holds 16 reactions and 20 genes.

1. ATP:2-deoxy-5-hydroxymethylcytidine-5-diphosphate phosphotransferase
   2-Deoxy-5-hydroxymethylcytidine-5-diphosphate + ATP <-> 2-Deoxy-5-hydroxymethylcytidine-5-triphosphate + ADP  (cytosol)
   Genes: WP_000963837.1

2. Cytosine Deaminase, EC 3.5.4.1
   cytosine + Water + proton -> Ammonium + uracil  (cytosol)
   Genes: ECN1_RS20640 or WP_001490847.1

3. Pyrimidine-Nucleoside Phosphorylase (Uracil), EC 2.4.2.2, 2.4.2.3
   hydrogenphosphate + Uridine <-> alpha-D-Ribose 1-phosphate + uracil  (cytosol)
   Genes: WP_000045177.1 or ECN1_RS03765

4. dCTP aminohydrolase (dUMP-forming)
   dCTP + 2 Water -> dUMP + Ammonium + Diphosphate  (cytosol)
   Genes: WP_000553562.1 or ECN1_RS11745

5. 5-Nucleotidase (dUMP), EC 3.1.3.5, 3.1.3.89
   dUMP + Water -> Deoxyuridine + hydrogenphosphate  (cytosol)
   Genes: (ECN1_RS19910 or ECN1_RS03210) or ECN1_RS08955

6. Dihydropyrimidinase (5, 6-Dihydrouracil), EC 3.5.2.2
   5,6-dihydrouracil + Water -> N-carbamoyl-beta-alaninate + proton  (cytosol)
   Genes: ECN1_RS02145 or ECN1_RS00385

7. Dihydropyrimidinase (Dihydrothymine), EC 3.5.2.2
   5,6-dihydrothymine + Water -> 3-Ureidoisobutyrate + proton  (cytosol)
   Genes: ECN1_RS02145 or ECN1_RS00385

8. DUTP Diphosphatase, EC 3.6.1.-, 3.6.1.23, 3.6.1.9
   dUTP + Water -> dUMP + proton + Diphosphate  (cytosol)
   Genes: (ECN1_RS04655 or WP_000976070.1) or (WP_001385730.1 or WP_001305111.1 or ECN1_RS07415)

9. 5-Methylcytosine aminohydrolase, EC 3.5.4.1
   5-Methylcytosine + Water + proton -> Ammonium + Thymine  (cytosol)
   Genes: ECN1_RS20640 or WP_001490847.1

10. Thymidine Phosphorylase, EC 2.4.2.2, 2.4.2.4
   hydrogenphosphate + Thymidine <-> 2-Deoxy-D-ribose 1-phosphate + Thymine  (cytosol)
   Genes: ECN1_RS01275 or WP_000477811.1

11. 5-Nucleotidase (UMP), EC 3.1.3.5
   Water + UMP -> hydrogenphosphate + Uridine  (cytosol)
   Genes: ECN1_RS03210 or ECN1_RS19910

12. 5-Nucleotidase (dCMP), EC 3.1.3.5, 3.1.3.89
   dCMP + Water -> Deoxycytidine + hydrogenphosphate  (cytosol)
   Genes: ECN1_RS19910 or ECN1_RS03210

13. Deoxycytidine Deaminase, EC 3.5.4.5
   Deoxycytidine + Water + proton -> Deoxyuridine + Ammonium  (cytosol)
   Genes: (WP_000553562.1 or ECN1_RS11745) or ECN1_RS19700

14. 5-Nucleotidase (CMP), EC 3.1.3.5, 3.1.3.91
   CMP + Water -> Cytidine + hydrogenphosphate  (cytosol)
   Genes: ECN1_RS19910 or ECN1_RS03210

15. Cytidine Deaminase, EC 3.5.4.5
   Cytidine + Water + proton -> Ammonium + Uridine  (cytosol)
   Genes: (WP_000553562.1 or ECN1_RS11745) or ECN1_RS19700

16. 5-Nucleotidase (dTMP), EC 3.1.3.35, 3.1.3.5, 3.1.3.89
   dTMP + Water -> hydrogenphosphate + Thymidine  (cytosol)
   Genes: ECN1_RS19910 or ECN1_RS03210

Genes: WP_000963837.1, ECN1_RS20640, WP_001490847.1, WP_000553562.1, ECN1_RS11745, ECN1_RS19700, ECN1_RS02145, ECN1_RS00385, ECN1_RS04655, WP_000976070.1, WP_001385730.1, WP_001305111.1, ECN1_RS07415, ECN1_RS19910, ECN1_RS03210, ECN1_RS08955, WP_000045177.1, ECN1_RS03765, ECN1_RS01275, WP_000477811.1